Propanoate metabolism in Helicobacter pylori Hp A 27
Subsystem of AGORA2 Helicobacter pylori Hp A 27, a genome-scale metabolic model of Helicobacter pylori Hp A 27, version 2.01. It holds 6 reactions and 8 genes.
Reactions are grouped by the subsystem they have in other AGORA2 strains.

reaction | equation | compartment | EC | gene rule | PMID
ACCOAL: Acetate Coenzyme A Ligase (ADP-Forming) | ATP + CoA + Propionate → ADP + phosphate + Propanoyl-CoA | cytoplasm | 6.2.1.13 | unknown gene and (DV47_RS04570 or WP_001175483.1) | -
PYRCT: S 2 Methyl 3 oxopropanoyl CoA pyruvate carboxyltransferase | (S)-methylmalonyl-CoA(5-) + Pyruvate ⇌ Oxaloacetate + Propanoyl-CoA | cytoplasm | - | DV47_RS04375 or WP_001124538.1 | -
MALCOAPYRCT: Malonyl CoA pyruvate carboxytransferase | Malonyl-CoA + Pyruvate ⇌ Acetyl-CoA + Oxaloacetate | cytoplasm | - | DV47_RS04375 or WP_001124538.1 | -
BFAPT: ATP:branched-chain-fatty-acid 1-phosphotransferase | ATP + H+ + Isobutyrate, 2-Methylpropanoate ⇌ 2-Methylpropanoyl phosphate + ADP | cytoplasm | - | WP_000909720.1 | -
MMCOAH: (S)-Methylmalonyl-CoA hydrolase | H2O + (S)-methylmalonyl-CoA(5-) ⇌ Methylmalonate + CoA + H+ | cytoplasm | - | DV47_RS06740 | -
MMSAD5: 3-Oxopropanoate:NADP+ oxidoreductase (decarboxylating, CoA-acetylating) | CoA + 3-oxopropanoate + NADP+ ⇌ H+ + Malonyl-CoA + NADPH | cytoplasm | - | DV47_RS08075 or WP_000860959.1 | -

Genes: DV47_RS04570, WP_001175483.1, WP_000909720.1, DV47_RS04375, WP_001124538.1, DV47_RS06740, DV47_RS08075, WP_000860959.1